A KEGG organism pathway
Organism: Magallana gigas (Pacific oyster) (Eukaryotes > Animals > other Protostomes > Mollusks) (part 8 of 11)
Projected from a reference pathway through KEGG orthologs, so not all of it need apply to this organism.

Further reactions
* UMP <=> Uridine. dGTP + Uridine <=> dGDP + UMP (R01880). Catalysed by uridine kinase: 105332762, 105348498.
* UMP <=> Uridine. dTTP + Uridine <=> dTDP + UMP (R02097). Catalysed by uridine kinase: 105332762, 105348498.
* UMP <=> Uridine. dCTP + Uridine <=> dCDP + UMP (R02327). Catalysed by uridine kinase: 105332762, 105348498.
* UMP <=> Uridine. dUTP + Uridine <=> dUDP + UMP (R02332). Catalysed by uridine kinase: 105332762, 105348498.
* Riboflavin <=> FMN. FMN + H2O <=> Riboflavin + Orthophosphate (R00548, EC 3.1.3.2). Catalysed by tartrate-resistant acid phosphatase type 5: 105342067; low molecular weight phosphotyrosine protein phosphatase: 105337136, 117680723; lysosomal acid phosphatase: 105348036, 117683482.
* Thiamin diphosphate <=> Thiamin monophosphate. Thiamin diphosphate + H2O <=> Thiamin monophosphate + Orthophosphate (R00615, EC 3.6.1.15). Catalysed by nucleoside-triphosphatase: 105321370.
* Thiamin diphosphate <=> Thiamin triphosphate. Thiamin diphosphate + ADP <=> Thiamin triphosphate + AMP (R11319, EC 2.7.4.3). Catalysed by adenylate kinase: 105319542, 105347819, 105348169.
* 1-Phosphatidyl-D-myo-inositol <=> Inositol 1-phosphate. 1-Phosphatidyl-D-myo-inositol + H2O <=> Inositol 1-phosphate + 1,2-Diacyl-sn-glycerol (R03332, EC 3.1.4.11). Catalysed by phosphatidylinositol phospholipase C, gamma-1: 105340725; phosphatidylinositol phospholipase C, delta: 105342681; phosphatidylinositol phospholipase C, beta: 105335651, 105343409; phosphatidylinositol phospholipase C, epsilon: 105331084, 117690561.
* Inositol 1-phosphate <=> myo-Inositol. Inositol 1-phosphate + H2O <=> myo-Inositol + Orthophosphate (R01185, EC 3.1.3.25). Catalysed by myo-inositol-1(or 4)-monophosphatase: 105321301.
* myo-Inositol <=> 2,4,6/3,5-Pentahydroxycyclohexanone. myo-Inositol + NAD+ <=> 2,4,6/3,5-Pentahydroxycyclohexanone + NADH + H+ (R01183, EC 1.1.1.18). Catalysed by myo-inositol 2-dehydrogenase / D-chiro-inositol 1-dehydrogenase: 105348320.
* myo-Inositol + CDP-diacylglycerol <=> 1-Phosphatidyl-D-myo-inositol. CDP-diacylglycerol + myo-Inositol <=> CMP + 1-Phosphatidyl-D-myo-inositol (R01802, EC 2.7.8.11). Catalysed by CDP-diacylglycerol--inositol 3-phosphatidyltransferase: 105338399.
* 1-Phosphatidyl-D-myo-inositol <=> 1-Phosphatidyl-1D-myo-inositol 3-phosphate. ATP + 1-Phosphatidyl-D-myo-inositol <=> ADP + 1-Phosphatidyl-1D-myo-inositol 3-phosphate (R03362, EC 2.7.1.137, 2.7.1.154). Catalysed by phosphatidylinositol 3-kinase: 105334736; phosphatidylinositol-4-phosphate 3-kinase: 105340044.
* 1-Phosphatidyl-D-myo-inositol <=> 1-Phosphatidyl-1D-myo-inositol 3-phosphate. 1-Phosphatidyl-1D-myo-inositol 3-phosphate + H2O <=> 1-Phosphatidyl-D-myo-inositol + Orthophosphate (R03363, EC 3.1.3.67). Catalysed by phosphatidylinositol-3,4,5-trisphosphate 3-phosphatase and dual-specificity protein phosphatase PTEN: 105331286, 117684501.
* 1-Phosphatidyl-D-myo-inositol <=> 1-Phosphatidyl-1D-myo-inositol 4-phosphate. 1-Phosphatidyl-1D-myo-inositol 4-phosphate + H2O <=> 1-Phosphatidyl-D-myo-inositol + Orthophosphate (R11680, EC 3.1.3.-). Catalysed by phosphatidylinositol 4-phosphatase: 105325477; phosphatidylinositol 4-phosphatase: 105332899.
* 1-Phosphatidyl-1D-myo-inositol 4-phosphate <=> 1-Phosphatidyl-D-myo-inositol 4,5-bisphosphate. 1-Phosphatidyl-D-myo-inositol 4,5-bisphosphate + H2O <=> 1-Phosphatidyl-1D-myo-inositol 4-phosphate + Orthophosphate (R04404, EC 3.1.3.36). Catalysed by inositol polyphosphate 5-phosphatase INPP5B/F: 105319752; inositol polyphosphate 5-phosphatase INPP5E: 105331671; synaptojanin: 105341511.
* 1-Phosphatidyl-1D-myo-inositol 4-phosphate <=> 1-Phosphatidyl-1D-myo-inositol 3,4-bisphosphate. ATP + 1-Phosphatidyl-1D-myo-inositol 4-phosphate <=> ADP + 1-Phosphatidyl-1D-myo-inositol 3,4-bisphosphate (R05795, EC 2.7.1.154). Catalysed by phosphatidylinositol-4-phosphate 3-kinase: 105340044.
* 1-Phosphatidyl-1D-myo-inositol 3,4-bisphosphate <=> 1-Phosphatidyl-1D-myo-inositol 3-phosphate. 1-Phosphatidyl-1D-myo-inositol 3,4-bisphosphate + H2O <=> 1-Phosphatidyl-1D-myo-inositol 3-phosphate + Orthophosphate (R07299, EC 3.1.3.66). Catalysed by inositol polyphosphate-4-phosphatase: 105321544.
* (GlcN)1 (Ino-P)1 <=> 6-(alpha-D-glucosaminyl)-1D-myo-inositol. G00144 + H2O <=> 6-(alpha-D-glucosaminyl)-1D-myo-inositol + Phosphatidate (R06623, EC 3.1.4.50). Catalysed by glycosylphosphatidylinositol phospholipase D: 105347431, 105347449, 105347450.
* (GlcN)1 (Ino(acyl)-P)1 (Man)3 (EtN)1 (P)1 <=> (GlcN)1 (Ino(acyl)-P)1 (Man)4 (EtN)1 (P)1. Dolichyl phosphate D-mannose + G00149 <=> Dolichyl phosphate + G00140 (R07129, EC 2.4.1.-). Catalysed by GPI mannosyltransferase 4: 105323752.
* (GlcN)1 (Ino(acyl)-P)1 (Man)4 (EtN)1 (P)1 <=> (GlcN)1 (Ino(acyl)-P)1 (Man)4 (EtN)2 (P)2. Phosphatidylethanolamine + G00140 <=> 1,2-Diacyl-sn-glycerol + G00141 (R05923, EC 2.7.-.-). Catalysed by GPI ethanolamine phosphate transferase 2/3 subunit F: 105332114; GPI ethanolamine phosphate transferase 3 subunit O: 105326604.
* (GlcN)1 (Ino(acyl)-P)1 (Man)4 (EtN)2 (P)2 <=> (GlcN)1 (Ino(acyl)-P)1 (Man)4 (EtN)3 (P)3. Phosphatidylethanolamine + G00141 <=> 1,2-Diacyl-sn-glycerol + G00151 (R05924, EC 2.7.-.-). Catalysed by GPI ethanolamine phosphate transferase 2/3 subunit F: 105332114; ethanolamine phosphate transferase 2 subunit G: 105320635.
* 2-Polyprenyl-6-methoxyphenol <=> 2-Polyprenyl-6-methoxy-1,4-benzoquinone. 2-Polyprenyl-6-methoxyphenol + Oxygen <=> 2-Polyprenyl-6-methoxy-1,4-benzoquinone + H2O (R08773, EC 1.14.13.-). Catalysed by 4-hydroxy-3-polyprenylbenzoate 5-hydroxylase / 2-methoxy-6-polyprenylphenol 4-hydroxylase: 105345345.
* 2-Polyprenyl-6-methoxy-1,4-benzoquinone <=> 2-Polyprenyl-3-methyl-6-methoxy-1,4-benzoquinone. 2-Polyprenyl-6-methoxy-1,4-benzoquinone + S-Adenosyl-L-methionine <=> 2-Polyprenyl-3-methyl-6-methoxy-1,4-benzoquinone + S-Adenosyl-L-homocysteine (R08774). Catalysed by 2-methoxy-6-polyprenyl-1,4-benzoquinol methylase: 105329444.
* 2-Polyprenyl-3-methyl-6-methoxy-1,4-benzoquinone <=> 2-Polyprenyl-3-methyl-5-hydroxy-6-methoxy-1,4-benzoquinone. 2-Polyprenyl-3-methyl-6-methoxy-1,4-benzoquinone + Reduced acceptor + Oxygen <=> 2-Polyprenyl-3-methyl-5-hydroxy-6-methoxy-1,4-benzoquinone + Acceptor + H2O (R08775, EC 1.14.13.-). Catalysed by 3-demethoxyubiquinol 3-hydroxylase: 105319133.
* L-Homocysteine <=> L-Methionine. S-Methyl-L-methionine + L-Homocysteine <=> 2 L-Methionine (R11063, EC 2.1.1.10). Catalysed by homocysteine S-methyltransferase: 105339575, 105318319, 105329125, 105344587.
* Sucrose <=> D-Glucose + D-Fructose. Sucrose + H2O <=> D-Fructose + D-Glucose (R00801, EC 3.2.1.20). Catalysed by alpha-glucosidase: 105340925; maltase-glucoamylase: 105328796, 105333497; lysosomal alpha-glucosidase: 105328336.
* alpha,alpha-Trehalose <=> D-Glucose. alpha,alpha-Trehalose + H2O <=> 2 D-Glucose (R00010, EC 3.2.1.28). Catalysed by alpha,alpha-trehalase: 105345011.
* Cellobiose <=> D-Glucose. Cellobiose + H2O <=> 2 D-Glucose (R00306, EC 3.2.1.21). Catalysed by beta-glucosidase: 105321870, 105339540.
* Cellulose <=> Cellodextrin. Cellulose + H2O <=> Cellulose + Cellodextrin (R11307, EC 3.2.1.4). Catalysed by endoglucanase: 105324416, 105325338, 105331201, 105342294, 105342295.
* Cellodextrin <=> Cellobiose. Cellodextrin + (n-2) H2O <=> (n-2) D-Glucose + Cellobiose (R02887, EC 3.2.1.21). Catalysed by beta-glucosidase: 105321870, 105339540.
* Cellodextrin <=> Cellobiose (R11308, EC 3.2.1.4). Catalysed by endoglucanase: 105324416, 105325338, 105331201, 105342294, 105342295.
* beta-D-Glucoside <=> D-Glucose. beta-D-Glucoside + H2O <=> D-Glucose + ROH (R03527, EC 3.2.1.21). Catalysed by beta-glucosidase: 105321870, 105339540.
* D-Glucuronolactone <=> D-Glucarate. D-Glucuronolactone + NAD+ + 2 H2O <=> D-Glucarate + NADH + H+ (R02957, EC 1.2.1.3). Catalysed by aldehyde dehydrogenase (NAD+): 105334225, 105344389; aldehyde dehydrogenase family 9 member A1: 105326193; aldehyde dehydrogenase family 7 member A1: 105327683.
* L-Arabitol <=> L-Arabinose. L-Arabitol + NAD+ <=> L-Arabinose + NADH + H+ (R01758, EC 1.1.1.21). Catalysed by aldehyde reductase: 105330016, 117681075.
* L-Arabitol <=> L-Arabinose. L-Arabitol + NADP+ <=> L-Arabinose + NADPH + H+ (R01759, EC 1.1.1.21). Catalysed by aldehyde reductase: 105330016, 117681075.
* (GlcNAc)3 (Man)3 (Asn)1 <=> (GlcNAc)3 (LFuc)1 (Man)3 (Asn)1. GDP-L-fucose + G00014 <=> GDP + G10770 (R09319, EC 2.4.1.68). Catalysed by glycoprotein 6-alpha-L-fucosyltransferase: 105346775.
* (Gal)1 (GlcNAc)3 (LFuc)1 (Man)3 (Asn)1 <=> (Gal)1 (GlcNAc)2 (LFuc)1 (Man)3 (Asn)1. G13057 + H2O <=> N-Acetyl-D-glucosamine + G13058 (R09323, EC 3.2.1.52). Catalysed by hexosaminidase: 105332480.
* (GlcNAc)3 (LFuc)1 (Man)3 (Asn)1 <=> (GlcNAc)3 (LFuc)2 (Man)3. GDP-L-fucose + G10770 <=> GDP + G05477 (R11318, EC 2.4.1.214). Catalysed by glycoprotein 3-alpha-L-fucosyltransferase: 105319931, 105326742, 105340008, 117683259.
* (GlcNAc)4 (Man)3 (Asn)1 <=> (GlcNAc)4 (Man)3 (Xyl)1 (Asn)1. UDP-D-xylose + G00015 <=> UDP + G00179 (R06016, EC 2.4.2.38). Catalysed by glycoprotein 2-beta-D-xylosyltransferase: 105319840, 105333687, 105339030.
* (GlcNAc)4 (Man)3 (Xyl)1 (Asn)1 <=> (GlcNAc)4 (LFuc)1 (Man)3 (Xyl)1 (Asn)1. GDP-L-fucose + G00179 <=> GDP + G13056 (R09318, EC 2.4.1.214). Catalysed by glycoprotein 3-alpha-L-fucosyltransferase: 105319931, 105326742, 105340008, 117683259.
* Indole-3-acetaldehyde <=> Indole-3-acetate. Indole-3-acetaldehyde + NAD+ + H2O <=> Indole-3-acetate + NADH + H+ (R02678, EC 1.2.1.3). Catalysed by aldehyde dehydrogenase (NAD+): 105334225, 105344389; aldehyde dehydrogenase family 9 member A1: 105326193; aldehyde dehydrogenase family 7 member A1: 105327683.
* L-Tryptophan <=> Indolepyruvate. L-Tryptophan + H2O + Oxygen <=> Indolepyruvate + Ammonia + Hydrogen peroxide (R00677, EC 1.4.3.2). Catalysed by L-amino-acid oxidase: 105329637, 105336817, 105336823.
* (Indol-3-yl)acetamide <=> Indole-3-acetate. (Indol-3-yl)acetamide + H2O <=> Indole-3-acetate + Ammonia (R03096, EC 3.5.1.4). Catalysed by amidase: 105322977, 105327114, 105334489, 105348995, 117683201, 117683202, 117683207.
* 3,4-Dihydroxyphenylacetaldehyde <=> 3,4-Dihydroxyphenylacetate. 3,4-Dihydroxyphenylacetaldehyde + NAD+ + H2O <=> 3,4-Dihydroxyphenylacetate + NADH + H+ (R03300, EC 1.2.1.5). Catalysed by aldehyde dehydrogenase (NAD(P)+): 105330234.
* 3,4-Dihydroxyphenylacetaldehyde <=> 3,4-Dihydroxyphenylacetate. 3,4-Dihydroxyphenylacetaldehyde + NADP+ + H2O <=> 3,4-Dihydroxyphenylacetate + NADPH + H+ (R03302, EC 1.2.1.5). Catalysed by aldehyde dehydrogenase (NAD(P)+): 105330234.
* L-Formylkynurenine <=> Formylanthranilate. L-Formylkynurenine + H2O <=> Formylanthranilate + L-Alanine (R03936, EC 3.7.1.3). Catalysed by kynureninase: 105325807.
* Formylanthranilate <=> Anthranilate. Formylanthranilate + H2O <=> Formate + Anthranilate (R00988, EC 3.5.1.9). Catalysed by arylformamidase: 105336362.
* Anthranilate <=> L-Kynurenine. L-Kynurenine + H2O <=> Anthranilate + L-Alanine (R00987, EC 3.7.1.3). Catalysed by kynureninase: 105325807.
* L-Kynurenine <=> 4-(2-Aminophenyl)-2,4-dioxobutanoate. L-Kynurenine + 2-Oxoglutarate <=> 4-(2-Aminophenyl)-2,4-dioxobutanoate + L-Glutamate (R01956, EC 2.6.1.7). Catalysed by kynurenine---oxoglutarate transaminase / cysteine-S-conjugate beta-lyase / glutamine---phenylpyruvate transaminase: 105325285, 105325286, 105327675; kynurenine/2-aminoadipate aminotransferase: 105325199.
* 3-Hydroxyanthranilate <=> Cinnavalininate. 2 3-Hydroxyanthranilate + 4 Oxygen <=> Cinnavalininate + 2 Superoxide + 2 Hydrogen peroxide + 2 H+ (R02670, EC 1.11.1.6). Catalysed by catalase: 105339901, 105339902.
* Nicotinate D-ribonucleotide <=> Nicotinate. Nicotinate D-ribonucleotide + Diphosphate + ADP + Orthophosphate <=> Nicotinate + 5-Phospho-alpha-D-ribose 1-diphosphate + ATP + H2O + H+ (R01724, EC 6.3.4.21). Catalysed by nicotinate phosphoribosyltransferase: 105331000.
* Nicotinate D-ribonucleotide <=> Deamino-NAD+. Deamino-NAD+ + H2O <=> AMP + Nicotinate D-ribonucleotide (R03004, EC 3.6.1.22). Catalysed by NAD+ diphosphatase: 105344543.
* Nicotinate D-ribonucleotide <=> Nicotinate D-ribonucleoside. Nicotinate D-ribonucleotide + H2O <=> Nicotinate D-ribonucleoside + Orthophosphate (R03346, EC 3.1.3.5). Catalysed by 5'-nucleotidase: 105325061, 105337745, 105338653, 105345957; 5'-nucleotidase: 105324749, 105343050, 105348905, 117692106, 136269780.
* Nicotinate D-ribonucleoside <=> Nicotinate. Nicotinate D-ribonucleoside + Orthophosphate <=> Nicotinate + alpha-D-Ribose 1-phosphate + H+ (R02295, EC 2.4.2.1). Catalysed by purine-nucleoside phosphorylase: 105321089, 105330190, 105335030.
* Nicotinate D-ribonucleotide <=> Nicotinate D-ribonucleoside. Nicotinate D-ribonucleotide + ADP <=> Nicotinate D-ribonucleoside + ATP (R03347, EC 2.7.1.173). Catalysed by nicotinamide/nicotinate riboside kinase: 105320818.
* NAD+ <=> Nicotinamide. NAD+ + H2O <=> Nicotinamide + ADP-ribose (R00102, EC 3.2.2.6). Catalysed by ADP-ribosyl cyclase 2: 105319809; NAD(+) hydrolase SARM1: 105318656, 105337295.
* NAD+ <=> NADP+. ATP + NAD+ <=> ADP + NADP+ (R00104, EC 2.7.1.23). Catalysed by NAD+ kinase: 105329639, 105334457.
* NAD+ <=> Nicotinamide. NAD+ + Histone N6-acetyl-L-lysine + H2O <=> Nicotinamide + Histone-L-lysine + O-Acetyl-ADP-ribose + H+ (R10633, EC 2.3.1.286). Catalysed by NAD-dependent protein deacetylase sirtuin 1: 105339186; NAD-dependent protein deacetylase sirtuin 2: 105326889, 105342789; NAD-dependent protein deacetylase/lipoamidase sirtuin 4: 105335580; NAD-dependent protein deacetylase sirtuin 5: 105331278; NAD-dependent protein deacetylase sirtuin 6: 105320633, 105340106, 105347148, 105347149; NAD-dependent protein deacetylase sirtuin 7: 105335756.
* NAD+ <=> Nicotinamide. NAD+ + Protein N6-acetyl-L-lysine + H2O <=> Nicotinamide + Protein lysine + O-Acetyl-ADP-ribose + H+ (R10634, EC 2.3.1.286). Catalysed by NAD-dependent protein deacetylase sirtuin 1: 105339186; NAD-dependent protein deacetylase sirtuin 2: 105326889, 105342789; NAD-dependent protein deacetylase/lipoamidase sirtuin 4: 105335580; NAD-dependent protein deacetylase sirtuin 5: 105331278; NAD-dependent protein deacetylase sirtuin 6: 105320633, 105340106, 105347148, 105347149; NAD-dependent protein deacetylase sirtuin 7: 105335756.
* NAD+ <=> NADP+. NADPH + NAD+ + H+ <=> NADP+ + NADH + H+ (R13176, EC 7.1.1.1). Catalysed by proton-translocating NAD(P)+ transhydrogenase: 105343392.
* dGDP <=> dGTP. dGTP + Pyruvate <=> dGDP + Phosphoenolpyruvate (R01858, EC 2.7.1.40). Catalysed by pyruvate kinase: 105330868, 105335442.
* dGDP <=> dGMP. ATP + dGMP <=> ADP + dGDP (R02090, EC 2.7.4.8). Catalysed by guanylate kinase: 105338667, 117685650.
* dCDP <=> dCMP. ATP + dCMP <=> ADP + dCDP (R01665, EC 2.7.4.14). Catalysed by UMP-CMP kinase: 105340736; UMP-CMP kinase 2, mitochondrial: 105336185.
* dCDP <=> dCMP. dCDP + H2O <=> dCMP + Orthophosphate (R01667, EC 3.6.1.12). Catalysed by dCTP diphosphatase: 105341436.
* Links Enzyme N6-(lipoyl)lysine + 4-Methyl-2-oxopentanoate and [Dihydrolipoyllysine-residue (2-methylpropanoyl)transferase] S-(3-methylbutanoyl)dihydrolipoyllysine. 4-Methyl-2-oxopentanoate + Enzyme N6-(lipoyl)lysine <=> [Dihydrolipoyllysine-residue (2-methylpropanoyl)transferase] S-(3-methylbutanoyl)dihydrolipoyllysine + CO2 (R01702, EC 1.2.4.4). Catalysed by 2-oxoisovalerate dehydrogenase E1 component subunit alpha: 105326289; 2-oxoisovalerate dehydrogenase E1 component subunit beta: 105348639.
* L-Arginine <=> N(omega)-Hydroxyarginine. L-Arginine + Oxygen + NADPH + H+ <=> N(omega)-Hydroxyarginine + NADP+ + H2O (R00558, EC 1.14.13.39). Catalysed by nitric-oxide synthase, brain: 105322950.
* N(omega)-Hydroxyarginine <=> Nitric oxide. NADPH + 2 N(omega)-Hydroxyarginine + 2 Oxygen + H+ <=> NADP+ + 2 Nitric oxide + 2 L-Citrulline + 2 H2O (R00111, EC 1.14.13.39). Catalysed by nitric-oxide synthase, brain: 105322950.
* 4-Guanidinobutanamide <=> 4-Guanidinobutanoate. 4-Guanidinobutanamide + H2O <=> 4-Guanidinobutanoate + Ammonia (R03180, EC 3.5.1.4). Catalysed by amidase: 105322977, 105327114, 105334489, 105348995, 117683201, 117683202, 117683207.
* 4-Aminobutanoate <=> Homocarnosine. ATP + L-Histidine + 4-Aminobutanoate <=> ADP + Orthophosphate + Homocarnosine (R01991, EC 6.3.2.11). Catalysed by carnosine synthase: 105317679, 105324334, 105346080.
* 4-Aminobutanoate <=> Homocarnosine. Homocarnosine + H2O <=> 4-Aminobutanoate + L-Histidine (R01992, EC 3.4.13.18). Catalysed by cytosolic nonspecific dipeptidase: 105342026, 105342027.
* 4-Guanidinobutanoate <=> 4-Aminobutanoate. 4-Guanidinobutanoate + H2O <=> 4-Aminobutanoate + Urea (R01990, EC 3.5.3.7). Catalysed by taurocyamine/4-guanidinobutanoate/3-guanidinopropanoate hydrolase: 105344283.
* L-Arginine <=> Octopine. Octopine + NAD+ + H2O <=> L-Arginine + Pyruvate + NADH + H+ (R00562, EC 1.5.1.11). Catalysed by D-octopine dehydrogenase: 105331524, 105331526, 105331583, 105331584, 105342796.
* D-Arginine <=> 5-Guanidino-2-oxopentanoate. D-Arginine + H2O + Oxygen <=> 5-Guanidino-2-oxopentanoate + Ammonia + Hydrogen peroxide (R02923, EC 1.4.3.3). Catalysed by D-amino-acid oxidase: 105322199, 105346483.
* L-Citrulline <=> L-Arginine. 2 L-Arginine + 4 Oxygen + 3 NADPH + 3 H+ <=> 2 Nitric oxide + 2 L-Citrulline + 3 NADP+ + 4 H2O (R00557, EC 1.14.13.39). Catalysed by nitric-oxide synthase, brain: 105322950.
* Pyridoxal phosphate <=> Pyridoxamine phosphate. Pyridoxamine phosphate + H2O + Oxygen <=> Pyridoxal phosphate + Ammonia + Hydrogen peroxide (R00277, EC 1.4.3.5). Catalysed by pyridoxamine 5'-phosphate oxidase: 105339423.
* Pyridoxamine phosphate <=> Pyridoxamine. ATP + Pyridoxamine <=> ADP + Pyridoxamine phosphate (R02493, EC 2.7.1.35). Catalysed by pyridoxine kinase: 105338409, 117691252, 117691253.
* Pyridoxamine phosphate <=> Pyridoxamine. Pyridoxamine + Orthophosphate <=> Pyridoxamine phosphate + H2O (R02494, EC 3.1.3.74). Catalysed by pyridoxal phosphate phosphatase PHOSPHO2: 105338198, 117683734, 117683737, 117684006, 117684009.
* D-Gluconic acid <=> D-Glucono-1,5-lactone. D-Glucono-1,5-lactone + H2O <=> D-Gluconic acid (R01519, EC 3.1.1.17). Catalysed by gluconolactonase: 105330682, 105336643, 105336644, 105336648, 105347299, 136269487.
* D-Gluconic acid <=> 6-Phospho-D-gluconate. ATP + D-Gluconic acid <=> ADP + 6-Phospho-D-gluconate (R01737, EC 2.7.1.12). Catalysed by gluconokinase: 105322129.
* O-Phospho-L-serine <=> L-Cysteine. O-Phospho-L-serine + Hydrogen sulfide <=> L-Cysteine + Orthophosphate (R07274, EC 2.5.1.47). Catalysed by cysteine synthase: 105340687.
* Tryptamine <=> Indole-3-acetaldehyde. Tryptamine + H2O + Oxygen <=> Indole-3-acetaldehyde + Ammonia + Hydrogen peroxide (R02173, EC 1.4.3.22, 1.4.3.4). Catalysed by monoamine oxidase: 105318480, 105321028, Maoa, 105345900; diamine oxidase: 105317726, 105317731, 105319659, 105326517, 105333031, 105336069, 105338020, 105344412, 117683425.
* Pregnenolone <=> 3beta-Hydroxypregn-5-en-20-one sulfate. Pregnenolone + Sulfate <=> 3beta-Hydroxypregn-5-en-20-one sulfate + H2O (R08942, EC 3.1.6.2). Catalysed by steryl-sulfatase: 105341386.
* Pregnenolone <=> 3beta-Hydroxypregn-5-en-20-one sulfate. Pregnenolone + 3'-Phosphoadenylyl sulfate <=> 3beta-Hydroxypregn-5-en-20-one sulfate + Adenosine 3',5'-bisphosphate (R08978, EC 2.8.2.2). Catalysed by alcohol sulfotransferase: 105336931, 117682159.
* 17alpha-Hydroxyprogesterone <=> Androstenedione. 17alpha-Hydroxyprogesterone + [Reduced NADPH---hemoprotein reductase] + Oxygen <=> Androstenedione + Acetate + [Oxidized NADPH---hemoprotein reductase] + H2O (R08518, EC 1.14.14.32). Catalysed by steroid 17alpha-monooxygenase / 17alpha-hydroxyprogesterone deacetylase: 105337314.
* 11beta-Hydroxyandrost-4-ene-3,17-dione <=> Adrenosterone. 11beta-Hydroxyandrost-4-ene-3,17-dione + NADP+ <=> Adrenosterone + NADPH + H+ (R04758, EC 1.1.1.146). Catalysed by corticosteroid 11-beta-dehydrogenase isozyme 1: 105339932.
* Androstenedione <=> 5alpha-Androstane-3,17-dione. 5alpha-Androstane-3,17-dione + NADP+ <=> Androstenedione + NADPH + H+ (R10242, EC 1.3.1.22). Catalysed by 3-oxo-5-alpha-steroid 4-dehydrogenase 1: 105342922, 105347041, 117690349; 3-oxo-5-alpha-steroid 4-dehydrogenase 2: 105320402; 3-oxo-5-alpha-steroid 4-dehydrogenase 3 / polyprenol reductase: 105321676.
* Androsterone <=> 5alpha-Androstane-3,17-dione. Androsterone + NAD+ <=> 5alpha-Androstane-3,17-dione + NADH + H+ (R02476, EC 1.1.1.239). Catalysed by 17beta-estradiol 17-dehydrogenase / all-trans-retinol dehydrogenase (NAD+) / 3alpha(17beta)-hydroxysteroid dehydrogenase (NAD+): 105342862.
* Dehydroepiandrosterone <=> Dehydroepiandrosterone sulfate. Dehydroepiandrosterone sulfate + H2O <=> Dehydroepiandrosterone + Sulfate (R03404, EC 3.1.6.2). Catalysed by steryl-sulfatase: 105341386.
* Dehydroepiandrosterone <=> Dehydroepiandrosterone sulfate. 3'-Phosphoadenylyl sulfate + Dehydroepiandrosterone <=> Adenosine 3',5'-bisphosphate + Dehydroepiandrosterone sulfate (R03405, EC 2.8.2.2). Catalysed by alcohol sulfotransferase: 105336931, 117682159.
* Estrone <=> Estrone 3-sulfate. 3'-Phosphoadenylyl sulfate + Estrone <=> Adenosine 3',5'-bisphosphate + Estrone 3-sulfate (R02350, EC 2.8.2.4). Catalysed by estrone sulfotransferase: 105326134, 105336593, 105343440, 117683169.
* Estrone <=> Estradiol-17beta. Estradiol-17beta + NAD+ <=> Estrone + NADH + H+ (R02352, EC 1.1.1.62). Catalysed by 17beta-estradiol 17-dehydrogenase / very-long-chain 3-oxoacyl-CoA reductase: 105341564; 17beta-estradiol 17-dehydrogenase / 3alpha(17beta)-hydroxysteroid dehydrogenase (NAD+): 105320727, 105342689; 17beta-estradiol 17-dehydrogenase / all-trans-retinol dehydrogenase (NAD+) / 3alpha(17beta)-hydroxysteroid dehydrogenase (NAD+): 105342862; 17beta-estradiol 17-dehydrogenase / 3alpha(17beta)-hydroxysteroid dehydrogenase (NAD+) / 3-oxoacyl-[acyl-carrier protein] reductase alpha subunit: 105330728; 17beta-estradiol 17-dehydrogenase / 3beta-hydroxysteroid 3-dehydrogenase: 105338891.
* Testosterone <=> Androstenediol. Testosterone + H+ + NADH <=> Androstenediol + NAD+ (R02499, EC 1.1.1.145, 5.3.3.1). Catalysed by 3beta-hydroxy-Delta5-steroid dehydrogenase / steroid Delta-isomerase: 105321517, 105332656.
* Estradiol-17beta <=> Estriol. Estradiol-17beta + H+ + Oxygen + NADPH <=> Estriol + NADP+ + H2O (R03089, EC 1.14.14.1). Catalysed by cytochrome P450 family 1 subfamily A1: 105329067.
* Estriol <=> 16alpha-Hydroxyestrone. Estriol + NAD+ <=> 16alpha-Hydroxyestrone + NADH + H+ (R04681, EC 1.1.1.62). Catalysed by 17beta-estradiol 17-dehydrogenase / very-long-chain 3-oxoacyl-CoA reductase: 105341564; 17beta-estradiol 17-dehydrogenase / 3alpha(17beta)-hydroxysteroid dehydrogenase (NAD+): 105320727, 105342689; 17beta-estradiol 17-dehydrogenase / all-trans-retinol dehydrogenase (NAD+) / 3alpha(17beta)-hydroxysteroid dehydrogenase (NAD+): 105342862; 17beta-estradiol 17-dehydrogenase / 3alpha(17beta)-hydroxysteroid dehydrogenase (NAD+) / 3-oxoacyl-[acyl-carrier protein] reductase alpha subunit: 105330728; 17beta-estradiol 17-dehydrogenase / 3beta-hydroxysteroid 3-dehydrogenase: 105338891.
* Estriol <=> 16alpha-Hydroxyestrone. Estriol + NADP+ <=> 16alpha-Hydroxyestrone + NADPH + H+ (R04682, EC 1.1.1.62). Catalysed by 17beta-estradiol 17-dehydrogenase / very-long-chain 3-oxoacyl-CoA reductase: 105341564; 17beta-estradiol 17-dehydrogenase / 3alpha(17beta)-hydroxysteroid dehydrogenase (NAD+): 105320727, 105342689; 17beta-estradiol 17-dehydrogenase / all-trans-retinol dehydrogenase (NAD+) / 3alpha(17beta)-hydroxysteroid dehydrogenase (NAD+): 105342862; 17beta-estradiol 17-dehydrogenase / 3alpha(17beta)-hydroxysteroid dehydrogenase (NAD+) / 3-oxoacyl-[acyl-carrier protein] reductase alpha subunit: 105330728; 17beta-estradiol 17-dehydrogenase / 3beta-hydroxysteroid 3-dehydrogenase: 105338891.
* Estrone <=> Estradiol-17beta. Estradiol-17beta + NADP+ <=> Estrone + NADPH + H+ (R02353, EC 1.1.1.62). Catalysed by 17beta-estradiol 17-dehydrogenase / very-long-chain 3-oxoacyl-CoA reductase: 105341564; 17beta-estradiol 17-dehydrogenase / 3alpha(17beta)-hydroxysteroid dehydrogenase (NAD+): 105320727, 105342689; 17beta-estradiol 17-dehydrogenase / all-trans-retinol dehydrogenase (NAD+) / 3alpha(17beta)-hydroxysteroid dehydrogenase (NAD+): 105342862; 17beta-estradiol 17-dehydrogenase / 3alpha(17beta)-hydroxysteroid dehydrogenase (NAD+) / 3-oxoacyl-[acyl-carrier protein] reductase alpha subunit: 105330728; 17beta-estradiol 17-dehydrogenase / 3beta-hydroxysteroid 3-dehydrogenase: 105338891.
* Estrone <=> 16alpha-Hydroxyestrone. Estrone + H+ + Oxygen + NADPH <=> 16alpha-Hydroxyestrone + NADP+ + H2O (R02356, EC 1.14.14.1). Catalysed by cytochrome P450 family 3 subfamily A: 105320785, 105320786, 105322665, 105325143, 105331505, 105335480, 105335491, 105343044, 105344634, 105345458, 105347766, 105348863, 117685407, 117687816.
* Thymine <=> Thymidine. Thymidine + Orthophosphate <=> Thymine + 2-Deoxy-D-ribose 1-phosphate (R01570, EC 2.4.2.4). Catalysed by thymidine phosphorylase: 105321928, 105327548.
* Thymidine <=> dTMP. ATP + Thymidine <=> ADP + dTMP (R01567, EC 2.7.1.21). Catalysed by thymidine kinase: 105337036, 105337973, 105340134, 105340334.
* dTMP <=> dTDP. dTDP + H2O <=> dTMP + Orthophosphate (R02092, EC 3.6.1.5). Catalysed by apyrase: 105337763.
* dTDP <=> dTTP. dTTP + H2O <=> dTDP + Orthophosphate (R02095, EC 3.6.1.5). Catalysed by apyrase: 105337763.
* Thymidine <=> dTMP. dTMP + H2O <=> Thymidine + Orthophosphate (R01569, EC 3.1.3.5, 3.1.3.89). Catalysed by 5'-nucleotidase: 105325061, 105337745, 105338653, 105345957; 5'-deoxynucleotidase: 105330524; 5'-nucleotidase: 105324749, 105343050, 105348905, 117692106, 136269780.
* iGb3-Cer + UDP-N-acetyl-D-galactosamine <=> iGb4-Cer. UDP-N-acetyl-D-galactosamine + iGb3-Cer <=> UDP + iGb4-Cer (R11321, EC 2.4.1.79). Catalysed by galactosylgalactosylglucosylceramide beta-D-acetylgalactosaminyltransferase: 105335519, 105335520.
* Biotin <=> Biotinyl-5'-AMP. ATP + Biotin <=> Diphosphate + Biotinyl-5'-AMP (R01074, EC 6.3.4.10, 6.3.4.11, 6.3.4.15, 6.3.4.9). Catalysed by biotin---protein ligase: 105332906, 105335319.
* Biotinyl-5'-AMP <=> Holo-[carboxylase]. Biotinyl-5'-AMP + Apo-[carboxylase] <=> AMP + Holo-[carboxylase] (R05145, EC 6.3.4.10, 6.3.4.11, 6.3.4.15, 6.3.4.9). Catalysed by biotin---protein ligase: 105332906, 105335319.
* HCO3- <=> CO2. HCO3- + H+ <=> CO2 + H2O (R10092, EC 4.2.1.1). Catalysed by carbonic anhydrase: 105318247, 105322241, 105327172, 105327528, 105328022, 105329005, 105333592, 105333868, 105333869, 105334158, 105335517, 105335878, 105337073, 105342593, 105346802; carbonic anhydrase 2: 105333462, 105342594, 105347585, 117690307, 117690308, 136270591, 136274119.
* Starch <=> alpha-D-Glucose. Starch + H2O <=> D-Glucose + Starch (R01790, EC 3.2.1.3). Catalysed by maltase-glucoamylase: 105328796, 105333497.
* Starch <=> Dextrin. Starch <=> Dextrin + Maltose (R02112, EC 3.2.1.1). Catalysed by alpha-amylase: 105324872, 105342874, 105342880, 105348748, 105348751.
* Maltodextrin <=> Maltose. Maltodextrin + H2O <=> Maltose (R11262, EC 3.2.1.1). Catalysed by alpha-amylase: 105324872, 105342874, 105342880, 105348748, 105348751.
* Maltose <=> D-Glucose. Maltose + H2O <=> 2 D-Glucose (R00028, EC 3.2.1.20). Catalysed by alpha-glucosidase: 105340925; maltase-glucoamylase: 105328796, 105333497; lysosomal alpha-glucosidase: 105328336.
* 6-Pyruvoyltetrahydropterin <=> 6-Lactoyl-5,6,7,8-tetrahydropterin. 6-Lactoyl-5,6,7,8-tetrahydropterin + NADP+ <=> 6-Pyruvoyltetrahydropterin + NADPH + H+ (R04285, EC 1.1.1.184, 1.1.1.21). Catalysed by aldehyde reductase: 105330016, 117681075; carbonyl reductase 1: 105325714, 105340670, 105348587, 117685070.
* 6-Lactoyl-5,6,7,8-tetrahydropterin <=> Tetrahydrobiopterin. Tetrahydrobiopterin + NADP+ <=> 6-Lactoyl-5,6,7,8-tetrahydropterin + NADPH + H+ (R01813, EC 1.1.1.153). Catalysed by sepiapterin reductase: 105317229, 117680385.
* Tetrahydrobiopterin <=> Dihydrobiopterin. Dihydrobiopterin + NADH + H+ <=> Tetrahydrobiopterin + NAD+ (R01793, EC 1.5.1.34). Catalysed by dihydropteridine reductase: 105323989.
* 7,8-Dihydrobiopterin <=> Sepiapterin. 7,8-Dihydrobiopterin + NADP+ <=> Sepiapterin + NADPH + H+ (R02975, EC 1.1.1.153, 1.1.1.184). Catalysed by sepiapterin reductase: 105317229, 117680385; carbonyl reductase 1: 105325714, 105340670, 105348587, 117685070.
* Tetrahydrobiopterin <=> Dihydrobiopterin. Dihydrobiopterin + NADPH + H+ <=> Tetrahydrobiopterin + NADP+ (R01794, EC 1.5.1.34). Catalysed by dihydropteridine reductase: 105323989.
* Tetrahydrobiopterin <=> 4a-Hydroxytetrahydrobiopterin. L-Phenylalanine + Tetrahydrobiopterin + Oxygen <=> L-Tyrosine + 4a-Hydroxytetrahydrobiopterin (R07211, EC 1.14.16.1). Catalysed by phenylalanine-4-hydroxylase: 105343048, 117690807.
* 4a-Hydroxytetrahydrobiopterin <=> Dihydrobiopterin. 4a-Hydroxytetrahydrobiopterin <=> Dihydrobiopterin + H2O (R04734, EC 4.2.1.96). Catalysed by 4a-hydroxytetrahydrobiopterin dehydratase: 105330630.
* Tetrahydrobiopterin <=> 4a-Hydroxytetrahydrobiopterin. L-Tyrosine + Tetrahydrobiopterin + Oxygen <=> 3,4-Dihydroxy-L-phenylalanine + 4a-Hydroxytetrahydrobiopterin (R07212, EC 1.14.16.2). Catalysed by tyrosine 3-monooxygenase: 105337798, 117691858.
* Tetrahydrobiopterin <=> 4a-Hydroxytetrahydrobiopterin. L-Tryptophan + Tetrahydrobiopterin + Oxygen <=> 5-Hydroxy-L-tryptophan + 4a-Hydroxytetrahydrobiopterin (R07213, EC 1.14.16.4). Catalysed by tryptophan 5-monooxygenase: 105336312.
* Tetrahydrobiopterin <=> 6-(1'-Hydroxy-2'-oxopropyl)-tetrahydropterin. Tetrahydrobiopterin + NADP+ <=> 6-(1'-Hydroxy-2'-oxopropyl)-tetrahydropterin + NADPH + H+ (R11764, EC 1.1.1.21). Catalysed by aldehyde reductase: 105330016, 117681075.
* 6-(1'-Hydroxy-2'-oxopropyl)-tetrahydropterin <=> 6-Pyruvoyltetrahydropterin. 6-(1'-Hydroxy-2'-oxopropyl)-tetrahydropterin + NADP+ <=> 6-Pyruvoyltetrahydropterin + NADPH + H+ (R11763, EC 1.1.1.153). Catalysed by sepiapterin reductase: 105317229, 117680385.
* Tetrahydrobiopterin <=> 7,8-Dihydrobiopterin. Tetrahydrobiopterin + NADP+ <=> 7,8-Dihydrobiopterin + NADPH + H+ (R11765, EC 1.5.1.3). Catalysed by dihydrofolate reductase: 105344083, 109620684.
* Naringenin <=> Naringenin 7-O-beta-D-glucoside. Naringenin 7-O-beta-D-glucoside + H2O <=> Naringenin + beta-D-Glucose (R13081, EC 3.2.1.21). Catalysed by beta-glucosidase: 105321870, 105339540.
* N-Acetylneuraminate <=> N-Acetyl-D-mannosamine. N-Acetylneuraminate <=> N-Acetyl-D-mannosamine + Pyruvate (R01811, EC 4.1.3.3). Catalysed by N-acetylneuraminate lyase: 105326247, 105326248, 105330010, 117681851, 117686485.
* Tyramine <=> 4-Hydroxyphenylacetaldehyde. Tyramine + H2O + Oxygen <=> 4-Hydroxyphenylacetaldehyde + Ammonia + Hydrogen peroxide (R02382, EC 1.4.3.21, 1.4.3.4). Catalysed by monoamine oxidase: 105318480, 105321028, Maoa, 105345900; primary-amine oxidase: 105332360.
* Very-long-chain acyl-CoA <=> Very-long-chain trans-2,3-dehydroacyl-CoA. Very-long-chain acyl-CoA + NADP+ <=> Very-long-chain trans-2,3-dehydroacyl-CoA + NADPH + H+ (R10828, EC 1.3.1.93). Catalysed by very-long-chain enoyl-CoA reductase: 105326706.
* 1,3-Diaminopropane <=> 3-Aminopropanal. 1,3-Diaminopropane + Oxygen + H2O <=> 3-Aminopropanal + Ammonia + Hydrogen peroxide (R03139, EC 1.4.3.21). Catalysed by primary-amine oxidase: 105332360.

The pathway described above: Metabolic pathways - Magallana gigas (Pacific oyster)
KEGG pathway crg01100
